One subsystem of SRR9220536.asm1 (Gibbons-Lab/2021_microbiome_course_data), a genome-scale metabolic model of an organism or community that the file does not name: 4 reactions and 1 gene.
The model file names no subsystems; reactions are grouped by the subsystem or pathway that their identifiers have in BiGG, VMH, KEGG or MetaCyc, so a group may be only a fragment of its pathway.

reaction | equation | compartment | EC | gene rule | PMID
Alpha-glucuronidase, de-branching xylan | H2O + Xylan (4 backbone units, 1 glcur side chain) <-> D-Glucuronate + Xylotetraose | cytosol | - | - | -
Exo-xylosidase | 3 H2O + Xylotetraose <-> 4 D-Xylose | cytosol | - | k141_70_66 | -
Exo-xylosidase | 2 H2O + Xylotriose <-> 3 D-Xylose | cytosol | - | k141_70_66 | -
Exo-xylosidase | H2O + Xylobiose <-> 2 D-Xylose | cytosol | - | k141_70_66 | -

Subsystem: Xylan Metabolism